Pathway: Methane metabolism - Mycobacteroides abscessus ATCC 19977
KEGG pathway mab00680
Organism: Mycobacteroides abscessus ATCC 19977 (Prokaryotes > Bacteria > Actinomycetota > Mycobacteroides)
Derived from the reference map by orthology, which does not show that the pathway is active here.
Class: Metabolism > Energy metabolism

Methane is metabolized principally by methanotrophs and methanogens in the global carbon cycle. Methanotrophs consume methane as the only source of carbon, while methanogens produce methane as a metabolic byproduct. Methylotrophs, which are microorganisms that can obtain energy for growth by oxidizing one-carbon compounds, such as methanol and methane, are situated between methanotrophs and methanogens. Methanogens can obtain energy for growth by converting a limited number of substrates to methane under anaerobic conditions. Three types of methanogenic pathways are known: CO2 to methane, methanol to methane, and acetate to methane. Methanogens use 2-mercaptoethanesulfonate (CoM; coenzyme M) as the terminal methyl carrier in methanogenesis and have four enzymes for CoM biosynthesis. Coenzyme B-Coenzyme M heterodisulfide reductase (Hdr), requiring for the final reaction steps of methanogenic pathway, is divided into two types: cytoplasmic HdrABC in most methanogens and membrane-bound HdrED in Methanosarcina species. In methanotrophs and methyltrophs methane is oxidized to form formaldehyde, which is at the diverging point for further oxidation to CO2 for energy source and assimilation for biosynthesis. There are three pathways that convert formaldehyde to C2 or C3 compounds: serine pathway, ribulose monophosphate pathway, and xylulose monophosphate pathway. The first two pathways are found in prokaryotes and the third is found in yeast. As a special case of methylotrophs, various amines can be used as carbon sources in trimethylamine metabolism.

[Serine biosynthesis, glycerate-3P => serine (module M00020, complete in this genome)]
1. 3-Phospho-D-glycerate => 3-Phosphonooxypyruvate. 3-Phospho-D-glycerate + NAD+ <=> 3-Phosphonooxypyruvate + NADH + H+ (R01513, EC 1.1.1.95). Catalysed by D-3-phosphoglycerate dehydrogenase / 2-oxoglutarate reductase: MAB_3304c.
2. 3-Phosphonooxypyruvate => O-Phospho-L-serine. O-Phospho-L-serine + 2-Oxoglutarate <=> 3-Phosphonooxypyruvate + L-Glutamate (R04173, EC 2.6.1.52). Catalysed by phosphoserine aminotransferase: MAB_0928c.
3. O-Phospho-L-serine => L-Serine. O-Phospho-L-serine + H2O <=> L-Serine + Orthophosphate (R00582, EC 3.1.3.3). Catalysed by phosphoserine phosphatase: MAB_3388c.

[F420 biosynthesis, archaea (module M00378, partly present)]
1. 5-Amino-6-(1-D-ribitylamino)uracil => 5-Amino-5-(4-hydroxybenzyl)-6-(D-ribitylimino)-5,6-dihydrouracil. 5-Amino-6-(1-D-ribitylamino)uracil + L-Tyrosine + S-Adenosyl-L-methionine <=> 5-Amino-5-(4-hydroxybenzyl)-6-(D-ribitylimino)-5,6-dihydrouracil + Iminoglycine + L-Methionine + 5'-Deoxyadenosine (R12161, EC 2.5.1.147). Catalysed by FO synthase: MAB_1319.
2. 5-Amino-5-(4-hydroxybenzyl)-6-(D-ribitylimino)-5,6-dihydrouracil => 7,8-Didemethyl-8-hydroxy-5-deazariboflavin. 5-Amino-5-(4-hydroxybenzyl)-6-(D-ribitylimino)-5,6-dihydrouracil + S-Adenosyl-L-methionine <=> 7,8-Didemethyl-8-hydroxy-5-deazariboflavin + Ammonia + L-Methionine + 5'-Deoxyadenosine (R12162, EC 4.3.1.32). Catalysed by FO synthase: MAB_1319.
3. New starting compound: (2S)-2-Phospholactate => (2S)-Lactyl-2-diphospho-5'-guanosine. (2S)-2-Phospholactate + GTP <=> (2S)-Lactyl-2-diphospho-5'-guanosine + Diphosphate (R09397, EC 2.7.7.68). Catalysed by 2-phospho-L-lactate/phosphoenolpyruvate guanylyltransferase: MAB_3289.
4. (2S)-Lactyl-2-diphospho-5'-guanosine + 7,8-Didemethyl-8-hydroxy-5-deazariboflavin => Coenzyme F420-0. 7,8-Didemethyl-8-hydroxy-5-deazariboflavin + (2S)-Lactyl-2-diphospho-5'-guanosine <=> Coenzyme F420-0 + GMP (R09398, EC 2.7.8.28). Catalysed by LPPG:FO 2-phospho-L-lactate transferase: MAB_3607.
5. Coenzyme F420-0 => Coenzyme F420-1. Coenzyme F420-0 + GTP + L-Glutamate <=> Coenzyme F420-1 + GDP + Orthophosphate (R09399, EC 6.3.2.31). Catalysed by dehydro coenzyme F420 reductase / coenzyme F420-0:L-glutamate ligase / coenzyme F420-1:gamma-L-glutamate ligase: MAB_3608.
6. Coenzyme F420-1 => Coenzyme F420. Coenzyme F420-1 + GTP + L-Glutamate <=> Coenzyme F420 + GDP + Orthophosphate (R09400, EC 6.3.2.34). Catalysed by dehydro coenzyme F420 reductase / coenzyme F420-0:L-glutamate ligase / coenzyme F420-1:gamma-L-glutamate ligase: MAB_3608.

[Formaldehyde assimilation, xylulose monophosphate pathway (module M00344, partly present)]
1. Formaldehyde => Glycerone. Reaction R01440. No gene is listed for this step.
2. Glycerone => Glycerone phosphate. ATP + Glycerone <=> ADP + Glycerone phosphate (R01011, EC 2.7.1.29). Catalysed by triose/dihydroxyacetone kinase / FAD-AMP lyase (cyclizing): MAB_0194.
3. Glycerone phosphate <=> D-Fructose 1,6-bisphosphate. D-Fructose 1,6-bisphosphate <=> Glycerone phosphate + D-Glyceraldehyde 3-phosphate (R01068, EC 4.1.2.13). Catalysed by fructose-bisphosphate aldolase, class II: MAB_4254c.
4. D-Fructose 1,6-bisphosphate => D-Fructose 6-phosphate. D-Fructose 1,6-bisphosphate + H2O <=> D-Fructose 6-phosphate + Orthophosphate (R00762, EC 3.1.3.11). Catalysed by fructose-1,6-bisphosphatase II: MAB_1251c.

[Further reactions]
- Glycine => L-Serine. 5,10-Methylenetetrahydrofolate + Glycine + H2O <=> Tetrahydrofolate + L-Serine (R00945, EC 2.1.2.1). Catalysed by glycine hydroxymethyltransferase: MAB_1236.
- 2-Phospho-D-glycerate <=> Phosphoenolpyruvate. 2-Phospho-D-glycerate <=> Phosphoenolpyruvate + H2O (R00658, EC 4.2.1.11). Catalysed by enolase 1/2/3: MAB_0312c, MAB_1165.
- Acetate <=> Acetyl phosphate. ATP + Acetate <=> ADP + Acetyl phosphate (R00315, EC 2.7.2.1). Catalysed by acetate kinase: MAB_4225c.
- Acetyl phosphate <=> Acetyl-CoA. Acetyl-CoA + Orthophosphate <=> CoA + Acetyl phosphate (R00230, EC 2.3.1.8). Catalysed by phosphate acetyltransferase: MAB_4226c.
- Acetate <=> Acetyl-CoA. ATP + Acetate + CoA <=> AMP + Diphosphate + Acetyl-CoA (R00235, EC 6.2.1.1). Catalysed by acetyl-CoA synthetase: MAB_0425c.
- D-Fructose 6-phosphate => D-Fructose 1,6-bisphosphate. ATP + D-Fructose 6-phosphate <=> ADP + D-Fructose 1,6-bisphosphate (R00756, EC 2.7.1.11). Catalysed by ATP-dependent phosphofructokinase / diphosphate-dependent phosphofructokinase: MAB_3335c.
- L-Serine => 5,10-Methylenetetrahydromethanopterin. L-Serine + 5,6,7,8-Tetrahydromethanopterin <=> 5,10-Methylenetetrahydromethanopterin + Glycine + H2O (R09099, EC 2.1.2.1). Catalysed by glycine hydroxymethyltransferase: MAB_1236.
- 2-Phospho-D-glycerate <=> 3-Phospho-D-glycerate (R01518, EC 5.4.2.11). Catalysed by 2,3-bisphosphoglycerate-dependent phosphoglycerate mutase: MAB_4049c.
- Phosphoenolpyruvate => Enolpyruvoyl-2-diphospho-5'-guanosine. Phosphoenolpyruvate + GTP <=> Enolpyruvoyl-2-diphospho-5'-guanosine + Diphosphate (R12646, EC 2.7.7.105). Catalysed by 2-phospho-L-lactate/phosphoenolpyruvate guanylyltransferase: MAB_3289.
- Enolpyruvoyl-2-diphospho-5'-guanosine + 7,8-Didemethyl-8-hydroxy-5-deazariboflavin => Dehydro coenzyme F420-0. Enolpyruvoyl-2-diphospho-5'-guanosine + 7,8-Didemethyl-8-hydroxy-5-deazariboflavin <=> GMP + Dehydro coenzyme F420-0 (R12648, EC 2.7.8.28). Catalysed by LPPG:FO 2-phospho-L-lactate transferase: MAB_3607.
- Dehydro coenzyme F420-0 => Coenzyme F420-0. Coenzyme F420-0 + FMN <=> Dehydro coenzyme F420-0 + Reduced FMN (R12720, EC 1.3.8.17). Catalysed by dehydro coenzyme F420 reductase / coenzyme F420-0:L-glutamate ligase / coenzyme F420-1:gamma-L-glutamate ligase: MAB_3608.
- Formate => CO2. Formate + NAD+ <=> H+ + CO2 + NADH (R00519, EC 1.17.1.9). Catalysed by formate dehydrogenase: MAB_0999.
- S-(Hydroxymethyl)glutathione => S-Formylglutathione. S-(Hydroxymethyl)glutathione + NAD+ <=> S-Formylglutathione + NADH + H+ (R06983, EC 1.1.1.284). Catalysed by S-(hydroxymethyl)glutathione dehydrogenase / alcohol dehydrogenase: MAB_4560.

[Compounds on the reference map, across all species]
CO2; Pyruvate; Acetyl-CoA; Acetate; Oxaloacetate; Glycine; Glyoxylate; Formate; L-Serine; Formaldehyde; Phosphoenolpyruvate; L-Tyrosine; D-Fructose 6-phosphate; Tetrahydrofolate; Glycerone phosphate; D-Glyceraldehyde 3-phosphate; Methanol; 5,10-Methylenetetrahydrofolate; (S)-Malate; Hydroxypyruvate; Glycerone; 3-Phospho-D-glycerate; D-Ribulose 5-phosphate; Methylamine; Acetyl phosphate; D-Xylulose 5-phosphate; CO; D-Glycerate; 2-Oxoadipate; D-Fructose 1,6-bisphosphate; Tyramine; Dimethylamine; Trimethylamine; Sulfoacetaldehyde; 2-Phospho-D-glycerate; Methanofuran; Coenzyme F420; Formylmethanofuran; O-Phospho-L-serine; S-Formylglutathione; N-Methyl-L-glutamate; Reduced coenzyme F420; Trimethylamine N-oxide; 5,6,7,8-Tetrahydromethanopterin; 5-Formyl-5,6,7,8-tetrahydromethanopterin; Methane; 3-Phosphonooxypyruvate; Coenzyme M; 2-(Methylthio)ethanesulfonate; 5,10-Methenyltetrahydromethanopterin; L-Malyl-CoA; 5,10-Methylenetetrahydromethanopterin; 5-Methyl-5,6,7,8-tetrahydromethanopterin; Coenzyme B; 5-Amino-6-(1-D-ribitylamino)uracil; Coenzyme M 7-mercaptoheptanoylthreonine-phosphate heterodisulfide; 3-Sulfopyruvate; D-arabino-Hex-3-ulose 6-phosphate; (2R)-O-Phospho-3-sulfolactate; (2R)-3-Sulfolactate; S-(Hydroxymethyl)glutathione; (R)-(Homo)2-citrate; 2-Oxopimelate; 2-Oxosuberate; 7-Oxoheptanoic acid; 7-Mercaptoheptanoic acid; 7-Mercaptoheptanoylthreonine; (-)-threo-Iso(homo)2-citrate; (R)-(Homo)3-citrate; (-)-threo-Iso(homo)3-citrate; 5-Methyl-H4SPT; Tetrahydrosarcinapterin; Coenzyme F420-3; Coenzyme F420-1; Coenzyme F420-0; 7,8-Didemethyl-8-hydroxy-5-deazariboflavin; (2S)-Lactyl-2-diphospho-5'-guanosine; (2S)-2-Phospholactate; cis-(Homo)2-aconitate; cis-(Homo)3-aconitate; gamma-Glutamyltyramine; (5-Formylfuran-3-yl)methyl phosphate; [5-(Aminomethyl)furan-3-yl]methyl phosphate; [5-(Aminomethyl)furan-3-yl]methyl diphosphate; (4-{4-[2-(gamma-L-Glutamylamino)ethyl]phenoxymethyl}furan-2-yl)methanamine; 5-Amino-5-(4-hydroxybenzyl)-6-(D-ribitylimino)-5,6-dihydrouracil; Dehydro coenzyme F420-0; Enolpyruvoyl-2-diphospho-5'-guanosine

[Modules complete in this genome]
- Serine biosynthesis, glycerate-3P => serine (M00020)

[Related pathways]
- Glycolysis / Gluconeogenesis; Pentose phosphate pathway; Glycine, serine and threonine metabolism; Lysine biosynthesis; Glyoxylate and dicarboxylate metabolism; Other carbon fixation pathways; Riboflavin metabolism; Folate biosynthesis; Nitrogen metabolism; Sulfur metabolism
